Pathway: Streptomycin biosynthesis - Bifidobacterium longum subsp. longum JDM301
KEGG pathway bll00521
Organism: Bifidobacterium longum subsp. longum JDM301 (Prokaryotes > Bacteria > Actinomycetota > Bifidobacterium)
The steps and any description are KEGG's general ones. This genome's genes are matched to them by orthology.
Class: Metabolism > Biosynthesis of other secondary metabolites

Reactions:
  dTDP-glucose => dTDP-4-oxo-6-deoxy-D-glucose. dTDP-glucose <=> dTDP-4-oxo-6-deoxy-D-glucose + H2O (R06513, EC 4.2.1.46). Catalysed by dTDP-glucose 4,6-dehydratase: BLJ_1872, BLJ_1892.
  D-Glucose 1-phosphate <=> D-Glucose 6-phosphate (R08639, EC 5.4.2.2). Catalysed by phosphoglucomutase: BLJ_1703.
  1D-myo-Inositol 3-phosphate => myo-Inositol. 1D-myo-Inositol 3-phosphate + H2O <=> myo-Inositol + Orthophosphate (R01187, EC 3.1.3.25). Catalysed by myo-inositol-1(or 4)-monophosphatase: BLJ_1496.
  D-Glucose => D-Glucose 6-phosphate. ATP + D-Glucose <=> ADP + D-Glucose 6-phosphate (R00299, EC 2.7.1.2). Catalysed by glucokinase: BLJ_1273, BLJ_1622.
